One subsystem of C_beijerinckii_13821 (DriesClose/Validation-PaRMMoSaHN), a genome-scale metabolic model of an organism or community that the file does not name: 4 reactions and 3 genes.

1. Acetyl-CoA:acetyl-CoA C-acetyltransferase, EC 2.3.1.16, 2.3.1.9
   2 Acetyl-CoA <-> CoA + Acetoacetyl-CoA  (cytosol)
   Genes: EGBHEG_13825 or EGBHEG_24725
   KEGG R00238; MetaNetX MNXR95194

2. Isopentenyl-diphosphate delta3-delta2-isomerase, EC 5.3.3.2
   Isopentenyldiphosphate <-> DMAPP  (cytosol)
   Genes: EGBHEG_16345
   KEGG R01123; MetaNetX MNXR100796

3. butanoyl-CoA:acetyl-CoA C-butanoyltransferase, EC 2.3.1.9, 2.3.1.16
   Acetyl-CoA + Butyryl-CoA <-> CoA + 3-Oxohexanoyl-CoA  (cytosol)
   Genes: EGBHEG_13825 or EGBHEG_24725
   KEGG R01177; MetaNetX MNXR95196

4. Isopentenyl phosphate isomerase, EC 5.3.3.2
   Isopentenyl phosphate <-> DMAP  (cytosol)
   Genes: EGBHEG_16345

Genes: EGBHEG_13825, EGBHEG_24725, EGBHEG_16345

Subsystem: isoprene biosynthesis II (engineered)